Galactose metabolism in an organism or community that the file does not name
Subsystem of SRR9222409.asm1 (Gibbons-Lab/2021_microbiome_course_data), a genome-scale metabolic model of an organism or community that the file does not name. It holds 6 reactions and 6 genes.
The model file names no subsystems; reactions are grouped by the subsystem or pathway that their identifiers have in BiGG, VMH, KEGG or MetaCyc, so a group may be only a fragment of its pathway.

reaction | equation | compartment | EC | gene rule | PMID
Galactose-6-phosphate isomerase | D-Galactose 6-phosphate <=> D-Tagatose 6-phosphate | cytosol | - | k141_10_49 | -
CT6PT | CTP + D-Tagatose 6-phosphate => CDP + H+ + D-Tagatose 1,6-biphosphate | cytosol | - | k141_93_97 | -
IT6PT | ITP + D-Tagatose 6-phosphate => H+ + IDP + D-Tagatose 1,6-biphosphate | cytosol | - | k141_10_62 | -
UT6PT | D-Tagatose 6-phosphate + UTP => H+ + D-Tagatose 1,6-biphosphate + UDP | cytosol | - | k141_93_97 | -
Aldose 1-epimerase (galactose) | Beta D-Galactose => D-Galactose | cytosol | 5.1.3.3 | k141_10_54 or k141_15_57 | -
Raffinose galactohydrolase | H2O + Raffinose => D-Galactose + Sucrose | cytosol | 3.2.1.22 | k141_59_87 | -